EMBL GEMs Emergencia timonensis SN18: Butanoate metabolism
Organism: Emergencia timonensis SN18
5 reactions and 8 genes.
The model file names no subsystems; reactions are grouped by the subsystem or pathway that their identifiers have in BiGG, VMH, KEGG or MetaCyc, so a group may be only a fragment of its pathway.

1. 4-hydroxybutanoyl-CoA dehydratase (4HBCOAH)
   4-Hydroxybutanoyl-CoA => H2O + Vinylacetyl-CoA  (cytosol)
   Genes: BN6539_RS13105

2. R R  butanediol dehydrogenase (BTDD_RR), EC 1.1.1.4
   NAD+ + R R 2 3 Butanediol <=> H+ + NADH + R Acetoin  (cytosol)
   Genes: BN6539_RS03680 or WP_067543434.1

3. Butyrate kinase (BUTKr), EC 2.7.2.7
   ATP + Butyrate (n-C4:0) => ADP + Butanoyl phosphate  (cytosol)
   Genes: buk or buk or WP_082907311.1

4. Phosphate butyryltransferase (PBUTT), EC 2.3.1.19
   Butanoyl-CoA + Phosphate <=> CoA + Butanoyl phosphate  (cytosol)
   Genes: BN6539_RS05960

5. HCO3 equilibration reaction (HCO3E), EC 4.2.1.1
   CO2 + H2O <=> H+ + Bicarbonate  (cytosol)
   Genes: BN6539_RS01940 or WP_067538933.1 (can also be spontaneous)